Pyrimidine metabolism in Azospirillum sp. 47_25
Subsystem of 1896971.0 (lanl/friendlyNets), a genome-scale metabolic model of Azospirillum sp. 47_25. It holds 28 reactions and 16 genes.
The model file names no subsystems; reactions are grouped by the subsystem or pathway that their identifiers have in BiGG, VMH, KEGG or MetaCyc, so a group may be only a fragment of its pathway.

1. ATP:CMP phosphotransferase (rxn00364_c0), EC 2.7.4.14, 2.7.4.25
   ATP + CMP + H+ ⇌ ADP + CDP  (cytosol)
   Genes: OLA81534.1

2. 2'-Deoxycytidine diphosphate:oxidized-thioredoxin 2'-oxidoreductase (rxn06076_c0), EC 1.17.4.1
   CDP + trdrd → H2O + dCDP + trdox  (cytosol)
   Genes: OLA81715.1 or OLA81716.1

3. ATP:dCDP phosphotransferase (rxn01673_c0), EC 2.7.4.6
   dCDP + ATP ⇌ dCTP + ADP  (cytosol)
   Genes: OLA79894.1

4. ATP:dCMP phosphotransferase (rxn01219_c0), EC 2.7.4.14, 2.7.4.25
   dCMP + ATP + H+ ⇌ ADP + dCDP  (cytosol)
   Genes: OLA81534.1

5. NADPH:oxidized-thioredoxin oxidoreductase (rxn05289_c0), EC 1.6.4.5, 1.8.1.9
   NADPH + H+ + trdox ⇌ NADP + trdrd  (cytosol)
   Genes: OLA79306.1

6. 2'-Deoxyuridine 5'-triphosphate:oxydized-thioredoxin 2'-oxidoreductase (rxn05235_c0), EC 1.17.4.2
   trdrd + CTP → trdox + H2O + dCTP  (cytosol)
   Genes: OLA79170.1

7. 2'-Deoxyuridine 5'-triphosphate:oxydized-thioredoxin 2'-oxidoreductase (rxn05236_c0), EC 1.17.4.2
   UTP + trdrd → H2O + dUTP + trdox  (cytosol)
   Genes: OLA79170.1

8. ATP:dUDP phosphotransferase (rxn01678_c0), EC 2.7.4.6
   dUDP + ATP ⇌ dUTP + ADP  (cytosol)
   Genes: OLA79894.1

9. dUTP nucleotidohydrolase (rxn01519_c0), EC 3.6.1.19, 3.6.1.23
   H2O + dUTP → PPi + 2 H+ + dUMP  (cytosol)
   Genes: OLA81117.1

10. ATP:dUMP phosphotransferase (rxn01517_c0), EC 2.7.4.4, 2.7.4.9
   dUMP + ATP + H+ ⇌ ADP + dUDP  (cytosol)
   Genes: OLA81395.1

11. 2'-Deoxyuridine 5'-monophosphate phosphohydrolase (rxn01521_c0), EC 3.1.3.5
   H2O + dUMP → Phosphate + Deoxyuridine  (cytosol)
   Genes: OLA79343.1 or OLA79344.1

12. 5,10-Methylenetetrahydrofolate:dUMP C-methyltransferase (rxn01520_c0), EC 2.1.1.45
   5-10-Methylenetetrahydrofolate + dUMP → Dihydrofolate + dTMP  (cytosol)
   Genes: OLA81689.1

13. Thymidylate 5'-phosphohydrolase (rxn01145_c0), EC 3.1.3.35, 3.1.3.5
   dTMP + H2O → Phosphate + Thymidine  (cytosol)
   Genes: OLA79343.1 or OLA79344.1

14. thymidine:phosphate deoxy-alpha-D-ribosyltransferase (rxn01146_c0), EC 2.4.2.2, 2.4.2.4
   Thymidine + Phosphate ⇌ Thymine + deoxyribose-1-phosphate  (cytosol)
   Genes: OLA81030.1 or OLA81554.1

15. ATP:dTMP phosphotransferase (rxn01513_c0), EC 2.7.4.12, 2.7.4.13, 2.7.4.9
   ATP + H+ + dTMP ⇌ ADP + dTDP  (cytosol)
   Genes: OLA81395.1

16. ATP:dTDP phosphotransferase (rxn01512_c0), EC 2.7.4.6
   dTDP + ATP ⇌ ADP + TTP  (cytosol)
   Genes: OLA79894.1

17. 2'-Deoxyuridine 5'-diphosphate:oxidized-thioredoxin 2'-oxidoreductase (rxn06075_c0), EC 1.17.4.1
   UDP + trdrd → H2O + dUDP + trdox  (cytosol)
   Genes: OLA81715.1 or OLA81716.1

18. ATP:CDP phosphotransferase (rxn00409_c0), EC 2.7.4.6
   ATP + CDP ⇌ ADP + CTP  (cytosol)
   Genes: OLA79894.1

19. ATP:2'-deoxy-5-hydroxymethylcytidine-5'-diphosphate phosphotransferase (rxn00107_c0), EC 2.7.4.6
   2'-Deoxy-5-hydroxymethylcytidine-5'-diphosphate + ATP → 2'-Deoxy-5-hydroxymethylcytidine-5'-triphosphate + ADP  (cytosol)
   Genes: OLA79894.1

20. 2'-Deoxycytidine 5'-monophosphate phosphohydrolase (rxn01218_c0), EC 3.1.3.-, 3.1.3.5
   H2O + dCMP → Phosphate + Deoxycytidine  (cytosol)
   Genes: OLA79343.1 or OLA79344.1

21. Deoxycytidine aminohydrolase (rxn01800_c0), EC 3.5.4.14, 3.5.4.5
   H2O + H+ + Deoxycytidine → Deoxyuridine + NH3  (cytosol)
   Genes: OLA81027.1

22. Uridine 5'-monophosphate phosphohydrolase (rxn00708_c0), EC 3.1.3.5
   H2O + UMP → Uridine + Phosphate  (cytosol)
   Genes: OLA79343.1 or OLA79344.1

23. Cytidine-5'-monophosphate phosphohydrolase (rxn00363_c0), EC 3.1.3.5, 3.1.3.91
   H2O + CMP → Cytidine + Phosphate  (cytosol)
   Genes: OLA79343.1 or OLA79344.1

24. Cytidine aminohydrolase (rxn01368_c0), EC 3.5.4.5
   H2O + H+ + Cytidine → NH3 + Uridine  (cytosol)
   Genes: OLA81027.1

25. ATP:UMP phosphotransferase (rxn00119_c0), EC 2.7.4.14, 2.7.4.22, 2.7.4.4
   ATP + H+ + UMP ⇌ ADP + UDP  (cytosol)
   Genes: OLA78854.1

26. ATP:UDP phosphotransferase (rxn00117_c0), EC 2.7.4.6
   ATP + UDP ⇌ ADP + UTP  (cytosol)
   Genes: OLA79894.1

27. UTP:L-glutamine amido-ligase (ADP-forming) (rxn00412_c0), EC 6.3.4.2
   H2O + ATP + L-Glutamine + UTP → ADP + Phosphate + L-Glutamate + CTP + 2 H+  (cytosol)
   Genes: OLA81400.1

28. UTP:ammonia ligase(ADP-forming) (rxn00410_c0), EC 6.3.4.2
   ATP + NH3 + UTP → ADP + Phosphate + CTP + 2 H+  (cytosol)
   Genes: OLA81400.1